Pathway: Biosynthesis of amino acids - Leptospira mayottensis
KEGG pathway lmay01230
Organism: Leptospira mayottensis (Prokaryotes > Bacteria > Spirochaetota > Leptospira)
Projected from a reference pathway through KEGG orthologs, so not all of it need apply to this organism.
Class: Pathway map

## Valine/isoleucine biosynthesis, pyruvate => valine / 2-oxobutanoate => isoleucine (module M00019, complete in this genome)
(1) Pyruvate => (S)-2-Acetolactate. (S)-2-Acetolactate + CO2 <=> 2 Pyruvate (R00226, EC 2.2.1.6). Catalysed by acetolactate synthase I/II/III large subunit: ilvB (DPV73_11915); acetolactate synthase I/III small subunit: DPV73_11920.
(2) (S)-2-Acetolactate <=> 3-Hydroxy-3-methyl-2-oxobutanoic acid (R05071, EC 1.1.1.86). Catalysed by ketol-acid reductoisomerase: DPV73_05980.
(3) 3-Hydroxy-3-methyl-2-oxobutanoic acid => (R)-2,3-Dihydroxy-3-methylbutanoate. (R)-2,3-Dihydroxy-3-methylbutanoate + NADP+ <=> 3-Hydroxy-3-methyl-2-oxobutanoic acid + NADPH + H+ (R04440, EC 1.1.1.86). Catalysed by ketol-acid reductoisomerase: DPV73_05980.
- Alternative to steps 2-3: (S)-2-Acetolactate => (R)-2,3-Dihydroxy-3-methylbutanoate. (R)-2,3-Dihydroxy-3-methylbutanoate + NADP+ <=> (S)-2-Acetolactate + NADPH + H+ (R04439, EC 1.1.1.86). Catalysed by ketol-acid reductoisomerase: DPV73_05980.
(4) (R)-2,3-Dihydroxy-3-methylbutanoate => 3-Methyl-2-oxobutanoic acid. (R)-2,3-Dihydroxy-3-methylbutanoate <=> 3-Methyl-2-oxobutanoic acid + H2O (R04441, EC 4.2.1.9). Catalysed by dihydroxy-acid dehydratase: ilvD (DPV73_10980).
(5) 3-Methyl-2-oxobutanoic acid <=> L-Valine. L-Valine + 2-Oxoglutarate <=> 3-Methyl-2-oxobutanoic acid + L-Glutamate (R01214, EC 2.6.1.42). Catalysed by branched-chain amino acid aminotransferase: DPV73_05470.
(6) New starting compound: 2-Oxobutanoate => (S)-2-Aceto-2-hydroxybutanoate. Pyruvate + 2-Oxobutanoate <=> (S)-2-Aceto-2-hydroxybutanoate + CO2 (R08648, EC 2.2.1.6). Catalysed by acetolactate synthase I/II/III large subunit: ilvB; acetolactate synthase I/III small subunit: DPV73_11920.
(7) (S)-2-Aceto-2-hydroxybutanoate <=> (R)-3-Hydroxy-3-methyl-2-oxopentanoate (R05069, EC 1.1.1.86). Catalysed by ketol-acid reductoisomerase: DPV73_05980.
(8) (R)-3-Hydroxy-3-methyl-2-oxopentanoate => (R)-2,3-Dihydroxy-3-methylpentanoate. (R)-2,3-Dihydroxy-3-methylpentanoate + NADP+ <=> (R)-3-Hydroxy-3-methyl-2-oxopentanoate + NADPH + H+ (R05068, EC 1.1.1.86). Catalysed by ketol-acid reductoisomerase: DPV73_05980.
(9) (R)-2,3-Dihydroxy-3-methylpentanoate => (S)-3-Methyl-2-oxopentanoic acid. (R)-2,3-Dihydroxy-3-methylpentanoate <=> (S)-3-Methyl-2-oxopentanoic acid + H2O (R05070, EC 4.2.1.9). Catalysed by dihydroxy-acid dehydratase: ilvD.
(10) (S)-3-Methyl-2-oxopentanoic acid <=> L-Isoleucine. L-Isoleucine + 2-Oxoglutarate <=> (S)-3-Methyl-2-oxopentanoic acid + L-Glutamate (R02199, EC 2.6.1.42). Catalysed by branched-chain amino acid aminotransferase: DPV73_05470.

## Lysine biosynthesis, DAP aminotransferase pathway, aspartate => lysine (module M00527, complete in this genome)
(1) L-Aspartate => 4-Phospho-L-aspartate. ATP + L-Aspartate <=> ADP + 4-Phospho-L-aspartate (R00480, EC 2.7.2.4). Catalysed by aspartate kinase: DPV73_02385.
(2) 4-Phospho-L-aspartate => L-Aspartate 4-semialdehyde. L-Aspartate 4-semialdehyde + Orthophosphate + NADP+ <=> 4-Phospho-L-aspartate + NADPH + H+ (R02291, EC 1.2.1.11). Catalysed by aspartate-semialdehyde dehydrogenase: asd (DPV73_19300).
(3) L-Aspartate 4-semialdehyde => (2S,4S)-4-Hydroxy-2,3,4,5-tetrahydrodipicolinate. L-Aspartate 4-semialdehyde + Pyruvate <=> (2S,4S)-4-Hydroxy-2,3,4,5-tetrahydrodipicolinate + H2O (R10147, EC 4.3.3.7). Catalysed by 4-hydroxy-tetrahydrodipicolinate synthase: DPV73_10560.
(4) (2S,4S)-4-Hydroxy-2,3,4,5-tetrahydrodipicolinate => 2,3,4,5-Tetrahydrodipicolinate. 2,3,4,5-Tetrahydrodipicolinate + NAD+ + H2O <=> (2S,4S)-4-Hydroxy-2,3,4,5-tetrahydrodipicolinate + NADH + H+ (R04198, EC 1.17.1.8). Catalysed by 4-hydroxy-tetrahydrodipicolinate reductase: DPV73_10565. Alternatively: 2,3,4,5-Tetrahydrodipicolinate + NADP+ + H2O <=> (2S,4S)-4-Hydroxy-2,3,4,5-tetrahydrodipicolinate + NADPH + H+ (R04199, EC 1.17.1.8). Catalysed by 4-hydroxy-tetrahydrodipicolinate reductase: DPV73_10565.
(5) 2,3,4,5-Tetrahydrodipicolinate => LL-2,6-Diaminoheptanedioate. LL-2,6-Diaminoheptanedioate + 2-Oxoglutarate <=> 2,3,4,5-Tetrahydrodipicolinate + L-Glutamate + H2O (R07613, EC 2.6.1.83). Catalysed by LL-diaminopimelate aminotransferase: DPV73_09440.
(6) LL-2,6-Diaminoheptanedioate <=> meso-2,6-Diaminoheptanedioate (R02735, EC 5.1.1.7). Catalysed by diaminopimelate epimerase: DPV73_05120.
(7) meso-2,6-Diaminoheptanedioate => L-Lysine. meso-2,6-Diaminoheptanedioate <=> L-Lysine + CO2 (R00451, EC 4.1.1.20). Catalysed by diaminopimelate decarboxylase: DPV73_03855.

## Tryptophan biosynthesis, chorismate => tryptophan (module M00023, complete in this genome)
(1) Chorismate => Anthranilate. Chorismate + Ammonia <=> Anthranilate + Pyruvate + H2O (R00985, EC 4.1.3.27). Catalysed by anthranilate synthase component I: DPV73_06345; anthranilate synthase component II: DPV73_06350. Alternatively: Chorismate + L-Glutamine <=> Anthranilate + Pyruvate + L-Glutamate (R00986, EC 4.1.3.27). Catalysed by anthranilate synthase component I: DPV73_06345; anthranilate synthase component II: DPV73_06350.
(2) Anthranilate => N-(5-Phospho-D-ribosyl)anthranilate. N-(5-Phospho-D-ribosyl)anthranilate + Diphosphate <=> Anthranilate + 5-Phospho-alpha-D-ribose 1-diphosphate (R01073, EC 2.4.2.18). Catalysed by anthranilate phosphoribosyltransferase: trpD (DPV73_17335).
(3) N-(5-Phospho-D-ribosyl)anthranilate <=> 1-(2-Carboxyphenylamino)-1-deoxy-D-ribulose 5-phosphate (R03509, EC 5.3.1.24). Catalysed by phosphoribosylanthranilate isomerase: DPV73_13725.
(4) 1-(2-Carboxyphenylamino)-1-deoxy-D-ribulose 5-phosphate => Indoleglycerol phosphate. 1-(2-Carboxyphenylamino)-1-deoxy-D-ribulose 5-phosphate <=> Indoleglycerol phosphate + CO2 + H2O (R03508, EC 4.1.1.48). Catalysed by indole-3-glycerol phosphate synthase: DPV73_10055.
(5) Indoleglycerol phosphate => L-Tryptophan. L-Serine + Indoleglycerol phosphate <=> L-Tryptophan + D-Glyceraldehyde 3-phosphate + H2O (R02722, EC 4.2.1.20). Catalysed by tryptophan synthase alpha chain: DPV73_10650; tryptophan synthase beta chain: trpB (DPV73_10645).

## Glycolysis, core module involving three-carbon compounds (module M00002, complete in this genome)
(1) Glycerone phosphate <=> D-Glyceraldehyde 3-phosphate. D-Glyceraldehyde 3-phosphate <=> Glycerone phosphate (R01015, EC 5.3.1.1). Catalysed by triosephosphate isomerase (TIM): DPV73_15520.
(2) D-Glyceraldehyde 3-phosphate <=> 3-Phospho-D-glyceroyl phosphate. D-Glyceraldehyde 3-phosphate + Orthophosphate + NAD+ <=> 3-Phospho-D-glyceroyl phosphate + NADH + H+ (R01061, EC 1.2.1.12). Catalysed by glyceraldehyde 3-phosphate dehydrogenase (phosphorylating): gap (DPV73_15510).
(3) 3-Phospho-D-glyceroyl phosphate <=> 3-Phospho-D-glycerate. ATP + 3-Phospho-D-glycerate <=> ADP + 3-Phospho-D-glyceroyl phosphate (R01512, EC 2.7.2.3). Catalysed by phosphoglycerate kinase: pgk (DPV73_15515).
(4) 3-Phospho-D-glycerate <=> 2-Phospho-D-glycerate. 2-Phospho-D-glycerate <=> 3-Phospho-D-glycerate (R01518, EC 5.4.2.12). Catalysed by 2,3-bisphosphoglycerate-independent phosphoglycerate mutase: DPV73_06285.
(5) 2-Phospho-D-glycerate <=> Phosphoenolpyruvate. 2-Phospho-D-glycerate <=> Phosphoenolpyruvate + H2O (R00658, EC 4.2.1.11). Catalysed by enolase 1/2/3: DPV73_12875.
(6) Phosphoenolpyruvate => Pyruvate. ATP + Pyruvate <=> ADP + Phosphoenolpyruvate (R00200, EC 2.7.1.40). Catalysed by pyruvate kinase: pyk (DPV73_00600), pyk (DPV73_19310).

## Threonine biosynthesis, aspartate => homoserine => threonine (module M00018, complete in this genome)
(1) L-Aspartate => 4-Phospho-L-aspartate. Reaction R00480 (DPV73_02385), as in step 1 of module M00527.
(2) 4-Phospho-L-aspartate => L-Aspartate 4-semialdehyde. Reaction R02291 (asd), as in step 2 of module M00527.
(3) L-Aspartate 4-semialdehyde => L-Homoserine. L-Homoserine + NAD+ <=> L-Aspartate 4-semialdehyde + NADH + H+ (R01773, EC 1.1.1.3). Catalysed by homoserine dehydrogenase: DPV73_06395. Alternatively: L-Homoserine + NADP+ <=> L-Aspartate 4-semialdehyde + NADPH + H+ (R01775, EC 1.1.1.3). Catalysed by homoserine dehydrogenase: DPV73_06395.
(4) L-Homoserine => O-Phospho-L-homoserine. ATP + L-Homoserine <=> ADP + O-Phospho-L-homoserine (R01771, EC 2.7.1.39). Catalysed by homoserine kinase: thrB (DPV73_13660).
(5) O-Phospho-L-homoserine => L-Threonine. O-Phospho-L-homoserine + H2O <=> L-Threonine + Orthophosphate (R01466, EC 4.2.3.1). Catalysed by threonine synthase: thrC (DPV73_08075).

## Ornithine biosynthesis, glutamate => ornithine (module M00028, complete in this genome)
(1) L-Glutamate => N-Acetyl-L-glutamate. Acetyl-CoA + L-Glutamate <=> CoA + N-Acetyl-L-glutamate (R00259, EC 2.3.1.1). Catalysed by glutamate N-acetyltransferase / amino-acid N-acetyltransferase: DPV73_04490.
(2) N-Acetyl-L-glutamate => N-Acetyl-L-glutamate 5-phosphate. ATP + N-Acetyl-L-glutamate <=> ADP + N-Acetyl-L-glutamate 5-phosphate (R02649, EC 2.7.2.8). Catalysed by acetylglutamate kinase: DPV73_11320, argB (DPV73_18610).
(3) N-Acetyl-L-glutamate 5-phosphate => N-Acetyl-L-glutamate 5-semialdehyde. N-Acetyl-L-glutamate 5-semialdehyde + Orthophosphate + NADP+ <=> N-Acetyl-L-glutamate 5-phosphate + NADPH + H+ (R03443, EC 1.2.1.38). Catalysed by N-acetyl-gamma-glutamyl-phosphate reductase: DPV73_13850.
(4) N-Acetyl-L-glutamate 5-semialdehyde => N-Acetylornithine. N-Acetylornithine + 2-Oxoglutarate <=> N-Acetyl-L-glutamate 5-semialdehyde + L-Glutamate (R02283, EC 2.6.1.11). Catalysed by acetylornithine/N-succinyldiaminopimelate aminotransferase: DPV73_13745.
(5) N-Acetylornithine => L-Ornithine. N-Acetylornithine + L-Glutamate <=> L-Ornithine + N-Acetyl-L-glutamate (R02282, EC 2.3.1.35). Catalysed by glutamate N-acetyltransferase / amino-acid N-acetyltransferase: DPV73_04490.

## Pentose phosphate pathway, non-oxidative phase, fructose-6P => ribose-5P (module M00007, complete in this genome)
(1) D-Fructose 6-phosphate + D-Glyceraldehyde 3-phosphate <=> D-Erythrose 4-phosphate + D-Xylulose 5-phosphate (R01067, EC 2.2.1.1). Catalysed by transketolase: DPV73_07700, DPV73_12225.
(2) D-Erythrose 4-phosphate + D-Fructose 6-phosphate <=> Sedoheptulose 7-phosphate + D-Glyceraldehyde 3-phosphate. Sedoheptulose 7-phosphate + D-Glyceraldehyde 3-phosphate <=> D-Erythrose 4-phosphate + D-Fructose 6-phosphate (R08575, EC 2.2.1.2). Catalysed by transaldolase: fsa (DPV73_14360).
(3) Sedoheptulose 7-phosphate + D-Glyceraldehyde 3-phosphate <=> D-Ribose 5-phosphate + D-Xylulose 5-phosphate (R01641, EC 2.2.1.1). Catalysed by transketolase: DPV73_07700, DPV73_12225.
(4) D-Xylulose 5-phosphate <=> D-Ribulose 5-phosphate. D-Ribulose 5-phosphate <=> D-Xylulose 5-phosphate (R01529, EC 5.1.3.1). Catalysed by ribulose-phosphate 3-epimerase: rpe (DPV73_14800).
(5) D-Ribulose 5-phosphate <=> D-Ribose 5-phosphate. D-Ribose 5-phosphate <=> D-Ribulose 5-phosphate (R01056, EC 5.3.1.6). Catalysed by ribose 5-phosphate isomerase B: rpiB (DPV73_06925).

## Isoleucine biosynthesis, pyruvate => 2-oxobutanoate (module M00535, complete in this genome)
(1) Pyruvate => (R)-2-Methylmalate. Acetyl-CoA + Pyruvate + H2O <=> (R)-2-Methylmalate + CoA (R07399, EC 2.3.3.21). Catalysed by (R)-citramalate synthase: DPV73_14615.
(2) (R)-2-Methylmalate => 2-Methylmaleate. (R)-2-Methylmalate <=> 2-Methylmaleate + H2O (R03896, EC 4.2.1.35). Catalysed by 3-isopropylmalate/(R)-2-methylmalate dehydratase large subunit: leuC (DPV73_13480); 3-isopropylmalate/(R)-2-methylmalate dehydratase small subunit: leuD (DPV73_13485).
(3) 2-Methylmaleate => D-erythro-3-Methylmalate. 2-Methylmaleate + H2O <=> D-erythro-3-Methylmalate (R03898, EC 4.2.1.35). Catalysed by 3-isopropylmalate/(R)-2-methylmalate dehydratase large subunit: leuC; 3-isopropylmalate/(R)-2-methylmalate dehydratase small subunit: leuD.
(4) D-erythro-3-Methylmalate => 2-Oxobutanoate. 2-Oxobutanoate + CO2 + NADH + H+ <=> D-erythro-3-Methylmalate + NAD+ (R00994, EC 1.1.1.85). Catalysed by 3-isopropylmalate dehydrogenase: leuB (DPV73_13740).

## Serine biosynthesis, glycerate-3P => serine (module M00020, complete in this genome)
(1) 3-Phospho-D-glycerate <=> 3-Phosphonooxypyruvate. 3-Phospho-D-glycerate + NAD+ <=> 3-Phosphonooxypyruvate + NADH + H+ (R01513, EC 1.1.1.95). Catalysed by D-3-phosphoglycerate dehydrogenase / 2-oxoglutarate reductase: DPV73_15245.
(2) 3-Phosphonooxypyruvate <=> O-Phospho-L-serine. O-Phospho-L-serine + 2-Oxoglutarate <=> 3-Phosphonooxypyruvate + L-Glutamate (R04173, EC 2.6.1.52). Catalysed by phosphoserine aminotransferase: DPV73_06935.
(3) O-Phospho-L-serine => L-Serine. O-Phospho-L-serine + H2O <=> L-Serine + Orthophosphate (R00582, EC 3.1.3.3). Catalysed by phosphoserine phosphatase: serB (DPV73_13715).

## Citrate cycle, first carbon oxidation, oxaloacetate => 2-oxoglutarate (module M00010, complete in this genome)
(1) Oxaloacetate + Acetyl-CoA => Citrate. Citrate + CoA <=> Acetyl-CoA + H2O + Oxaloacetate (R00351, EC 2.3.3.1). Catalysed by citrate synthase: DPV73_08110, gltA (DPV73_09830).
(2) Citrate => Isocitrate. Citrate <=> cis-Aconitate + H2O (R01325, EC 4.2.1.3). Catalysed by aconitate hydratase: DPV73_19375. Then: Isocitrate <=> cis-Aconitate + H2O (R01900, EC 4.2.1.3). Catalysed by aconitate hydratase: DPV73_19375. Alternatively: Citrate <=> Isocitrate (R01324, EC 4.2.1.3). Catalysed by aconitate hydratase: DPV73_19375.
(3) Isocitrate => 2-Oxoglutarate. Isocitrate + NADP+ <=> Oxalosuccinate + NADPH + H+ (R01899, EC 1.1.1.42). Catalysed by isocitrate dehydrogenase: DPV73_04355, DPV73_06685. Then: Oxalosuccinate <=> 2-Oxoglutarate + CO2 (R00268, EC 1.1.1.42). Catalysed by isocitrate dehydrogenase: DPV73_04355, DPV73_06685. Alternatively: Isocitrate + NADP+ <=> 2-Oxoglutarate + CO2 + NADPH + H+ (R00267, EC 1.1.1.42). Catalysed by isocitrate dehydrogenase: DPV73_04355, DPV73_06685.

## Proline biosynthesis, glutamate => proline (module M00015, complete in this genome)
(1) L-Glutamate => L-Glutamyl 5-phosphate. ATP + L-Glutamate <=> ADP + L-Glutamyl 5-phosphate (R00239, EC 2.7.2.11). Catalysed by glutamate 5-kinase: proB (DPV73_08390).
(2) L-Glutamyl 5-phosphate => L-Glutamate 5-semialdehyde. L-Glutamate 5-semialdehyde + Orthophosphate + NADP+ <=> L-Glutamyl 5-phosphate + NADPH + H+ (R03313, EC 1.2.1.41). Catalysed by glutamate-5-semialdehyde dehydrogenase: DPV73_08385.
(3) L-Glutamate 5-semialdehyde => (S)-1-Pyrroline-5-carboxylate. L-Glutamate 5-semialdehyde <=> (S)-1-Pyrroline-5-carboxylate + H2O (R03314). Non-enzymatic.
(4) (S)-1-Pyrroline-5-carboxylate => L-Proline. L-Proline + NADP+ <=> (S)-1-Pyrroline-5-carboxylate + NADPH + H+ (R01251, EC 1.5.1.2). Catalysed by pyrroline-5-carboxylate reductase: proC (DPV73_16780).

## Arginine biosynthesis, ornithine => arginine (module M00844, complete in this genome)
(1) Carbamoyl phosphate + L-Ornithine => L-Citrulline. Carbamoyl phosphate + L-Ornithine <=> Orthophosphate + L-Citrulline (R01398, EC 2.1.3.3). Catalysed by ornithine carbamoyltransferase: DPV73_11205.
(2) L-Citrulline + L-Aspartate => N-(L-Arginino)succinate. ATP + L-Citrulline + L-Aspartate <=> AMP + Diphosphate + N-(L-Arginino)succinate (R01954, EC 6.3.4.5). Catalysed by argininosuccinate synthase: DPV73_06160.
(3) N-(L-Arginino)succinate => L-Arginine + Fumarate. N-(L-Arginino)succinate <=> Fumarate + L-Arginine (R01086, EC 4.3.2.1). Catalysed by argininosuccinate lyase: argH (DPV73_13375).

## Cysteine biosynthesis, serine => cysteine (module M00021, complete in this genome)
(1) L-Serine => O-Acetyl-L-serine. L-Serine + Acetyl-CoA <=> O-Acetyl-L-serine + CoA (R00586, EC 2.3.1.30). Catalysed by serine O-acetyltransferase: cysE (DPV73_05210).
(2) O-Acetyl-L-serine + Hydrogen sulfide => L-Cysteine. O-Acetyl-L-serine + Hydrogen sulfide <=> L-Cysteine + Acetate (R00897, EC 2.5.1.47). Catalysed by cysteine synthase: DPV73_13490, cysK (DPV73_15475), DPV73_16160.

## Methionine biosynthesis, aspartate => homoserine => methionine (module M00017, partly present)
(1) L-Aspartate => 4-Phospho-L-aspartate. Reaction R00480 (DPV73_02385), as in step 1 of module M00527.
(2) 4-Phospho-L-aspartate => L-Aspartate 4-semialdehyde. Reaction R02291 (asd), as in step 2 of module M00527.
(3) L-Aspartate 4-semialdehyde => L-Homoserine. Reaction R01773 (DPV73_06395), as in step 3 of module M00018. Alternatively: Reaction R01775 (DPV73_06395), as in step 3 of module M00018.
(4) L-Homoserine => O-Succinyl-L-homoserine. Succinyl-CoA + L-Homoserine <=> CoA + O-Succinyl-L-homoserine (R01777, EC 2.3.1.46). Catalysed by homoserine O-acetyltransferase/O-succinyltransferase: DPV73_13310.
(5) O-Succinyl-L-homoserine => L-Cystathionine. O-Succinyl-L-homoserine + L-Cysteine <=> L-Cystathionine + Succinate (R03260, EC 2.5.1.48). Catalysed by cystathionine gamma-synthase: DPV73_04985.
(6) From the product of step 3: L-Homoserine => O-Phospho-L-homoserine. Reaction R01771 (thrB), as in step 4 of module M00018.
(7) O-Phospho-L-homoserine => L-Cystathionine. Reaction R13363. No gene is listed for this step.
(8) L-Cystathionine => L-Homocysteine. Reaction R01286. No gene is listed for this step.
(9) L-Homocysteine => L-Methionine. 5-Methyltetrahydrofolate + L-Homocysteine <=> Tetrahydrofolate + L-Methionine (R00946, EC 2.1.1.13). Catalysed by 5-methyltetrahydrofolate--homocysteine methyltransferase: DPV73_18635.

## Histidine biosynthesis, PRPP => histidine (module M00026, partly present)
(1) 5-Phospho-alpha-D-ribose 1-diphosphate => 1-(5-Phospho-D-ribosyl)-ATP. 1-(5-Phospho-D-ribosyl)-ATP + Diphosphate <=> ATP + 5-Phospho-alpha-D-ribose 1-diphosphate (R01071, EC 2.4.2.17). Catalysed by ATP phosphoribosyltransferase: DPV73_16995; ATP phosphoribosyltransferase regulatory subunit: DPV73_07350.
(2) 1-(5-Phospho-D-ribosyl)-ATP => Phosphoribosyl-AMP. 1-(5-Phospho-D-ribosyl)-ATP + H2O <=> Phosphoribosyl-AMP + Diphosphate (R04035, EC 3.6.1.31). Catalysed by phosphoribosyl-ATP pyrophosphohydrolase: hisE (DPV73_02770).
(3) Phosphoribosyl-AMP => 5-(5-Phospho-D-ribosylaminoformimino)-1-(5-phosphoribosyl)-imidazole-4-carboxamide. Phosphoribosyl-AMP + H2O <=> 5-(5-Phospho-D-ribosylaminoformimino)-1-(5-phosphoribosyl)-imidazole-4-carboxamide (R04037, EC 3.5.4.19). Catalysed by phosphoribosyl-AMP cyclohydrolase: DPV73_08875.
(4) 5-(5-Phospho-D-ribosylaminoformimino)-1-(5-phosphoribosyl)-imidazole-4-carboxamide <=> N-(5'-Phospho-D-1'-ribulosylformimino)-5-amino-1-(5''-phospho-D-ribosyl)-4-imidazolecarboxamide (R04640, EC 5.3.1.16). Catalysed by phosphoribosylformimino-5-aminoimidazole carboxamide ribotide isomerase: hisA (DPV73_04925).
(5) N-(5'-Phospho-D-1'-ribulosylformimino)-5-amino-1-(5''-phospho-D-ribosyl)-4-imidazolecarboxamide => D-erythro-1-(Imidazol-4-yl)glycerol 3-phosphate. N-(5'-Phospho-D-1'-ribulosylformimino)-5-amino-1-(5''-phospho-D-ribosyl)-4-imidazolecarboxamide + L-Glutamine <=> D-erythro-1-(Imidazol-4-yl)glycerol 3-phosphate + 1-(5'-Phosphoribosyl)-5-amino-4-imidazolecarboxamide + L-Glutamate (R04558, EC 4.3.2.10). Catalysed by imidazole glycerol-phosphate synthase subunit HisF: DPV73_12150, DPV73_15950; imidazole glycerol-phosphate synthase subunit HisH: hisH (DPV73_04930), DPV73_15945.
(6) D-erythro-1-(Imidazol-4-yl)glycerol 3-phosphate => 3-(Imidazol-4-yl)-2-oxopropyl phosphate. D-erythro-1-(Imidazol-4-yl)glycerol 3-phosphate <=> 3-(Imidazol-4-yl)-2-oxopropyl phosphate + H2O (R03457, EC 4.2.1.19). Catalysed by imidazoleglycerol-phosphate dehydratase: DPV73_04935.
(7) 3-(Imidazol-4-yl)-2-oxopropyl phosphate => L-Histidinol phosphate. L-Histidinol phosphate + 2-Oxoglutarate <=> 3-(Imidazol-4-yl)-2-oxopropyl phosphate + L-Glutamate (R03243, EC 2.6.1.9). Catalysed by histidinol-phosphate aminotransferase: DPV73_00240.
(8) L-Histidinol phosphate => L-Histidinol. Reaction R03013. No gene is listed for this step.
(9) L-Histidinol => L-Histidinal. L-Histidinol + NAD+ <=> L-Histidinal + NADH + H+ (R03012, EC 1.1.1.23). Catalysed by histidinol dehydrogenase: hisD (DPV73_12105).
(10) L-Histidinal => L-Histidine. L-Histidinal + H2O + NAD+ <=> L-Histidine + NADH + H+ (R01163, EC 1.1.1.23). Catalysed by histidinol dehydrogenase: hisD.

## Shikimate pathway, phosphoenolpyruvate + erythrose-4P => chorismate (module M00022, partly present)
(1) Phosphoenolpyruvate + D-Erythrose 4-phosphate => 2-Dehydro-3-deoxy-D-arabino-heptonate 7-phosphate. Phosphoenolpyruvate + D-Erythrose 4-phosphate + H2O <=> 2-Dehydro-3-deoxy-D-arabino-heptonate 7-phosphate + Orthophosphate (R01826, EC 2.5.1.54). Catalysed by 3-deoxy-7-phosphoheptulonate synthase: DPV73_03430.
(2) 2-Dehydro-3-deoxy-D-arabino-heptonate 7-phosphate => 3-Dehydroquinate. 2-Dehydro-3-deoxy-D-arabino-heptonate 7-phosphate <=> 3-Dehydroquinate + Orthophosphate (R03083, EC 4.2.3.4). Catalysed by 3-dehydroquinate synthase: DPV73_10740.
(3) 3-Dehydroquinate => 3-Dehydroshikimate. 3-Dehydroquinate <=> 3-Dehydroshikimate + H2O (R03084, EC 4.2.1.10). Catalysed by 3-dehydroquinate dehydratase I: DPV73_05295.
(4) 3-Dehydroshikimate => Shikimate. Reaction R02413. No gene is listed for this step.
(5) Shikimate => Shikimate 3-phosphate. ATP + Shikimate <=> ADP + Shikimate 3-phosphate (R02412, EC 2.7.1.71). Catalysed by shikimate kinase: DPV73_18570.
(6) Shikimate 3-phosphate => 5-O-(1-Carboxyvinyl)-3-phosphoshikimate. Phosphoenolpyruvate + Shikimate 3-phosphate <=> Orthophosphate + 5-O-(1-Carboxyvinyl)-3-phosphoshikimate (R03460, EC 2.5.1.19). Catalysed by 3-phosphoshikimate 1-carboxyvinyltransferase: aroA (DPV73_17015).
(7) 5-O-(1-Carboxyvinyl)-3-phosphoshikimate => Chorismate. 5-O-(1-Carboxyvinyl)-3-phosphoshikimate <=> Chorismate + Orthophosphate (R01714, EC 4.2.3.5). Catalysed by chorismate synthase: DPV73_04780.

## Tyrosine biosynthesis, chorismate => HPP => tyrosine (module M00025, partly present)
(1) Chorismate <=> Prephenate (R01715, EC 5.4.99.5). Catalysed by chorismate mutase / prephenate dehydratase: DPV73_17025.
(2) Prephenate => 3-(4-Hydroxyphenyl)pyruvate. Prephenate + NAD+ <=> 3-(4-Hydroxyphenyl)pyruvate + CO2 + NADH + H+ (R01728, EC 1.3.1.12). Catalysed by prephenate dehydrogenase: DPV73_17020.
(3) 3-(4-Hydroxyphenyl)pyruvate => L-Tyrosine. L-Tyrosine + 2-Oxoglutarate <=> 3-(4-Hydroxyphenyl)pyruvate + L-Glutamate (R00734, EC 2.6.1.1, 2.6.1.9). Catalysed by aspartate aminotransferase: DPV73_13640, DPV73_15890; histidinol-phosphate aminotransferase: DPV73_00240.

## Further reactions
- N-Succinyl-2-L-amino-6-oxoheptanedioate => N-Succinyl-LL-2,6-diaminoheptanedioate. N-Succinyl-LL-2,6-diaminoheptanedioate + 2-Oxoglutarate <=> N-Succinyl-2-L-amino-6-oxoheptanedioate + L-Glutamate (R04475, EC 2.6.1.17). Catalysed by acetylornithine/N-succinyldiaminopimelate aminotransferase: DPV73_13745.
- L-Methionine => S-Adenosyl-L-methionine. Orthophosphate + Diphosphate + S-Adenosyl-L-methionine <=> ATP + L-Methionine + H2O (R00177, EC 2.5.1.6). Catalysed by S-adenosylmethionine synthetase: DPV73_12220.
- D-Fructose 6-phosphate <=> D-Fructose 1,6-bisphosphate. ATP + D-Fructose 6-phosphate <=> ADP + D-Fructose 1,6-bisphosphate (R00756, EC 2.7.1.11). Catalysed by 6-phosphofructokinase 1: DPV73_18620.
- D-Fructose 1,6-bisphosphate <=> D-Glyceraldehyde 3-phosphate. D-Fructose 1,6-bisphosphate <=> Glycerone phosphate + D-Glyceraldehyde 3-phosphate (R01068, EC 4.1.2.13). Catalysed by fructose-bisphosphate aldolase, class I: DPV73_16165.
- Prephenate => Phenylpyruvate. Prephenate <=> Phenylpyruvate + H2O + CO2 (R01373, EC 4.2.1.51). Catalysed by chorismate mutase / prephenate dehydratase: DPV73_17025.
- Phenylpyruvate => L-Phenylalanine. L-Phenylalanine + 2-Oxoglutarate <=> Phenylpyruvate + L-Glutamate (R00694, EC 2.6.1.1, 2.6.1.9). Catalysed by aspartate aminotransferase: DPV73_13640, DPV73_15890; histidinol-phosphate aminotransferase: DPV73_00240.
- L-Arogenate => L-Phenylalanine. L-Arogenate <=> L-Phenylalanine + H2O + CO2 (R00691, EC 4.2.1.51). Catalysed by chorismate mutase / prephenate dehydratase: DPV73_17025.
- D-Ribose 5-phosphate => 5-Phospho-alpha-D-ribose 1-diphosphate. ATP + D-Ribose 5-phosphate <=> AMP + 5-Phospho-alpha-D-ribose 1-diphosphate (R01049, EC 2.7.6.1). Catalysed by ribose-phosphate pyrophosphokinase: DPV73_07870.
- 3-Methyl-2-oxobutanoic acid => alpha-Isopropylmalate. alpha-Isopropylmalate + CoA <=> Acetyl-CoA + 3-Methyl-2-oxobutanoic acid + H2O (R01213, EC 2.3.3.13). Catalysed by 2-isopropylmalate synthase: DPV73_00800, DPV73_13950.
- alpha-Isopropylmalate => (2R,3S)-3-Isopropylmalate. (2R,3S)-3-Isopropylmalate <=> alpha-Isopropylmalate (R10170, EC 4.2.1.33). Catalysed by 3-isopropylmalate/(R)-2-methylmalate dehydratase large subunit: leuC; 3-isopropylmalate/(R)-2-methylmalate dehydratase small subunit: leuD.
- (2R,3S)-3-Isopropylmalate => 4-Methyl-2-oxopentanoate. (2R,3S)-3-Isopropylmalate + NAD+ <=> 4-Methyl-2-oxopentanoate + CO2 + NADH + H+ (R10052, EC 1.1.1.85). Catalysed by 3-isopropylmalate dehydrogenase: leuB.
- L-Aspartate <=> Oxaloacetate. L-Aspartate + 2-Oxoglutarate <=> Oxaloacetate + L-Glutamate (R00355, EC 2.6.1.1). Catalysed by aspartate aminotransferase: DPV73_13640, DPV73_15890.
- L-Glutamate => L-Glutamine. ATP + L-Glutamate + Ammonia <=> ADP + Orthophosphate + L-Glutamine (R00253, EC 6.3.1.2). Catalysed by glutamine synthetase: glnA (DPV73_11510).
- L-Glutamine => L-Glutamate. 2 L-Glutamate + NADP+ <=> L-Glutamine + 2-Oxoglutarate + NADPH + H+ (R00114, EC 1.4.1.13). Catalysed by glutamate synthase (NADPH) large chain: DPV73_09795.
- Glycine <=> L-Serine. 5,10-Methylenetetrahydrofolate + Glycine + H2O <=> Tetrahydrofolate + L-Serine (R00945, EC 2.1.2.1). Catalysed by glycine hydroxymethyltransferase: glyA (DPV73_17170).
- 2-Oxoglutarate <=> L-Glutamate. L-Alanine + 2-Oxoglutarate <=> Pyruvate + L-Glutamate (R00258, EC 2.6.1.2). Catalysed by alanine-synthesizing transaminase: DPV73_00625.
- (S)-1-Pyrroline-5-carboxylate => L-Proline. L-Proline + NAD+ <=> (S)-1-Pyrroline-5-carboxylate + NADH + H+ (R01248, EC 1.5.1.2). Catalysed by pyrroline-5-carboxylate reductase: proC.
- O-Phospho-L-serine => L-Cysteine. O-Phospho-L-serine + Hydrogen sulfide <=> L-Cysteine + Orthophosphate (R07274, EC 2.5.1.47). Catalysed by cysteine synthase: DPV73_13490, cysK, DPV73_16160.
- L-Histidinol => L-Histidine. L-Histidinol + 2 NAD+ + H2O <=> L-Histidine + 2 NADH + 2 H+ (R01158, EC 1.1.1.23). Catalysed by histidinol dehydrogenase: hisD.
- L-Leucine <=> 4-Methyl-2-oxopentanoate. L-Leucine + 2-Oxoglutarate <=> 4-Methyl-2-oxopentanoate + L-Glutamate (R01090, EC 2.6.1.42). Catalysed by branched-chain amino acid aminotransferase: DPV73_05470.

## Modules complete in this genome
- Lysine biosynthesis, DAP aminotransferase pathway, aspartate => lysine (M00527)
- Valine/isoleucine biosynthesis, pyruvate => valine / 2-oxobutanoate => isoleucine (M00019)
- Serine biosynthesis, glycerate-3P => serine (M00020)
- Cysteine biosynthesis, serine => cysteine (M00021)
- Tryptophan biosynthesis, chorismate => tryptophan (M00023)
- Ornithine biosynthesis, glutamate => ornithine (M00028)
- Citrate cycle, first carbon oxidation, oxaloacetate => 2-oxoglutarate (M00010)
- Glycolysis, core module involving three-carbon compounds (M00002)
- PRPP biosynthesis, ribose-5P => PRPP (M00005)
- Pentose phosphate pathway, non-oxidative phase, fructose-6P => ribose-5P (M00007)
- Proline biosynthesis, glutamate => proline (M00015)
- Threonine biosynthesis, aspartate => homoserine => threonine (M00018)
- Isoleucine biosynthesis, pyruvate => 2-oxobutanoate (M00535)
- Leucine biosynthesis, 2-oxoisovalerate => 2-oxoisocaproate (M00432)
- Arginine biosynthesis, ornithine => arginine (M00844)
